AGORA2 Escherichia coli DEC6B, a genome-scale metabolic model of Escherichia coli DEC6B: subsystems with one or two reactions

Toluene degradation
- (Hydroxymethylphenyl)succinyl-CoA + NAD+ ⇌ Benzoylsuccinyl-CoA + H+ + NADH in the cytosol. (3S)-3-Hydroxyacyl-CoA:NAD+ oxidoreductase, encoded by ECDEC6B_RS02820.
- 4-Methylmuconolactone ⇌ 3-Methylmuconolactone in the cytosol. 4-Carboxymethyl-4-methylbut-2-en-1,4-olide methylmutase, encoded by WP_001295318.1.

Carbon fixation pathways in prokaryotes
- 3-hydroxypropanoyl-CoA(4-) ⇌ H2O + acryloyl-CoA(4-) in the cytosol. 3-Hydroxypropionyl-CoA hydro-lyase, encoded by ECDEC6B_RS02820 or (WP_001069482.1 or ECDEC6B_RS12620).

Glycine, serine and threonine metabolism
- 2-Aminobut-2-enoate + H2O ⇌ 2-Oxobutanoate + Ammonium in the cytosol. 2-Aminobut-2-enoate aminohydrolase (spontaneous), encoded by ECDEC6B_RS12115.

Ether lipid metabolism
- Acyl coenzyme A + 1-Alkenylglycerophosphocholine ⇌ Choline plasmalogen + CoA + H+ in the cytosol. Acyl-CoA:1-O-alk-1-enyl-glycero-3-phosphocholine 2-O-acyltransferase, encoded by WP_001213802.1.

Atrazine degradation
- Biuret + H2O ⇌ Allophanate + Ammonium in the cytosol. biuret amidohydrolase, encoded by ECDEC6B_RS05555 or WP_000114984.1.
- Biuret + H2O + H+ ⇌ CO2 + Ammonium + Urea in the cytosol. Biuret amidohydrolase, encoded by WP_000114984.1 or ECDEC6B_RS05555.

Transport, extracellular
- Benzamide [extracellular space] ⇌ Benzamide [periplasm]. Benzamide diffusion extracellular to periplasm, no gene assigned.

C5-branched dibasic acid metabolism
- (3S)-Citryl-CoA ⇌ Acetyl-CoA + H+ + Oxaloacetate in the cytosol. (3S)-citryl-CoA oxaloacetate-lyase (acetyl-CoA-forming), encoded by ECDEC6B_RS17040.

Oxidative phosphorylation
- 2 Ferrocytochrome C + Hydrogen peroxide + 2 H+ → 2 Ferricytochrome c + 2 H2O in the cytosol. Cytochrome c peroxidase (EC 1.11.1.5), encoded by WP_000784827.1.
- H2O + Diphosphate → H+ + 2 phosphate in the cytosol. Inorganic Diphosphatase (EC 3.6.1.1), encoded by WP_000055072.1 or ECDEC6B_RS01110.

Steroid metabolism
- 25(S)-trihydroxycoprostanoyl-CoA + NAD+ ⇌ 3a,7a-Dihydroxy-5b-24-oxocholestanoyl-CoA + H+ + NADH in the cytosol. 3alpha,7alpha,24-trihydroxy-5beta-cholestanoyl-CoA oxidoreductase (NAD), encoded by ECDEC6B_RS02820.
- 11-deoxycorticosterone ⇌ 20-Hydroxy-3-oxopregn-4-en-21-al in the cytosol. 11-Deoxycorticosterone ketol-isomerase, encoded by ECDEC6B_RS07630 or WP_000724153.1.

Biosynthesis of siderophore group nonribosomal peptides
- H2O + Isochorismate → 2,3-Dihydro-2,3-dihydroxybenzoate + Pyruvate in the cytosol. isochorismatase (EC 3.3.2.1), encoded by ECDEC6B_RS20240 or WP_000891621.1.
- 2,3-Dihydro-2,3-dihydroxybenzoate + NAD+ ⇌ 2,3-Dihydroxybenzoate + H+ + NADH in the cytosol. 2,3-dihydro-2,3-dihydroxybenzoate dehydrogenase (EC 1.3.1.28), encoded by ECDEC6B_RS20235.

Nicotine degradation
- 2,3-Dimethylmalate ⇌ Propionate + Pyruvate in the cytosol. 2,3-Dimethylmalate pyruvate-lyase, encoded by WP_000639996.1.

Diterpenoid biosynthesis
- 2-Oxoglutarate + Gibberellin A9 + O2 ⇌ CO2 + Gibberellin A4 + Succinate in the cytosol. (Gibberellin-9),2-oxoglutarate:oxygen oxidoreductase (3beta-hydroxylating), encoded by WP_000004027.1.
- 2-Oxoglutarate + Gibberellin 20 + O2 → CO2 + Gibberellin 1 + Succinate in the cytosol. (Gibberellin-20),2-oxoglutarate:oxygen oxidoreductase (3beta-hydroxylating), encoded by WP_000004027.1.

Heparan sulfate degradation
- H2O + Lactulose → D-Fructose + D-Galactose in the cytosol. B-galactosidase (Lactulose), encoded by 868161.3.4010_12.peg or 868161.3.475_12.peg.

tRNA Charging
- L-Glutamyl-tRNA(Glu) + H+ + NADPH → L-Glutamate 1-semialdehyde + NADP+ + tRNA (Glu) in the cytosol. glutamyl-tRNA reductase (EC 1.2.1.70), encoded by WP_001299679.1 or ECDEC6B_RS16360.
- ATP + L-glutamate + tRNA (Glu) → AMP + L-Glutamyl-tRNA(Glu) + Diphosphate in the cytosol. Glutamyl-tRNA synthetase (EC 6.1.1.17), encoded by ECDEC6B_RS09775.

Glycosphingolipid metabolism
- gibberellin A1(1-) + H2O → GA2 + D-Galactose in the cytosol. Beta-Galactosidase (EC 3.2.1.23), encoded by WP_000177906.1 or ECDEC6B_RS21290.

Arachidonic acid metabolism
- 5(S)-HPETE(1-) + 2 Reduced glutathione → 5(S)-HETE + Oxidized glutathione + H2O in the cytosol. Glutathione Peroxidase (EC 1.11.1.9), encoded by ECDEC6B_RS13710 or WP_001154168.1.

Bile acid synthesis
- 3a,7a-Dihydroxy-5b-24-oxocholestanoyl-CoA + CoA → chenodeoxycholoyl coenzyme a + Propanoyl-CoA in the cytosol. Propanoyl Coenzyme A C-Acyltransferase cytosolic, encoded by WP_001335915.1 or ECDEC6B_RS21300.
- NAD+ + 5beta-cholestane-3alpha,7alpha,26-triol ⇌ H+ + NADH + 3alpha,7alpha-dihydroxy-5beta-cholestan-26-al in the cytosol. Alcohol Dehydrogenase Bile Acid Biosynthesis, encoded by WP_000741518.1 or WP_001058802.1 or ECDEC6B_RS14805 or ECDEC6B_RS16210 or ECDEC6B_RS21375 or ECDEC6B_RS01270 or ECDEC6B_RS04130.

Taurine and hypotaurine metabolism
- L-cysteate(1-) + H+ → CO2 + Taurine in the cytosol. 3-Sulfoalanine Carboxy-Lyase (EC 4.1.1.15, 4.1.1.29), encoded by WP_001300904.1 or WP_000978651.1.
- L-arginine + Taurine ⇌ Ornithine + Taurocyamine in the cytosol. L-arginine:taurine amidinotransferase, encoded by ECDEC6B_RS09490 or ECDEC6B_RS19225 or ECDEC6B_RS02310 or ECDEC6B_RS23100.

Histone phosphorylation
- Protein serine ⇌ [Protein]-D-serine in the cytosol. [Protein]-L-serine epimerase, encoded by WP_001301274.1 or ECDEC6B_RS02210.
- ATP + Protein histidine → ADP + H+ + Protein N-pros-phosphohistidine in the cytosol. ATP:protein-L-histidine N(pi)-phosphotransferase, encoded by ECDEC6B_RS05985 or WP_000095707.1 or ECDEC6B_RS09985.

Limonene and pinene degradation
- cis-2-Methyl-5-isopropylhexa-2,5-dienal + H2O + NAD+ ⇌ cis-2-Methyl-5-isopropylhexa-2,5-dienoic acid + 2 H+ + NADH in the cytosol. cis-2-Methyl-5-isopropylhexa-2,5-dienal dehydrogenase, encoded by ECDEC6B_RS04850 or WP_000799956.1.
- H2O + NAD+ + trans-2-Methyl-5-isopropylhexa-2,5-dienal ⇌ 2 H+ + NADH + trans-2-Methyl-5-isopropylhexa-2,5-dienoic acid in the cytosol. trans-2-Methyl-5-isopropylhexa-2,5-dienal dehydrogenase, encoded by WP_000799956.1 or ECDEC6B_RS04850.

Naphthalene degradation
- 2-Methylnaphthalene + Fumarate → Naphthyl-2-methyl-succinic acid in the cytosol. Spore photoproduct lyase (EC 4.1.99.-), encoded by WP_001076997.1.
- Naphthyl-2-methyl-succinic acid + Succinyl-CoA ⇌ Naphthyl-2-methyl-succinyl-CoA + Succinate in the cytosol. Acetyl-CoA:acetoacetyl-CoA transferase, alpha subunit (EC 2.8.3.8) (EC 2.8.3.-), encoded by (ECDEC6B_RS10355 or ECDEC6B_RS13800) and (ECDEC6B_RS10350 or ECDEC6B_RS13800).

D-Arginine and D-ornithine metabolism
- Ornithine ⇌ D-ornithinium(1+) in the cytosol. Ornithine racemase, encoded by ECDEC6B_RS02820.

Cyanoamino acid metabolism
- (Z)-Phenylacetaldehyde oxime ⇌ Benzyl cyanide + H2O in the cytosol. (Z)-phenylacetaldehyde-oxime hydro-lyase, encoded by ECDEC6B_RS16725 or ECDEC6B_RS01765.

CoA catabolism
- H2O + pantetheine → cysteaminium + (R)-Pantothenate in the cytosol. (R)-Pantetheine Amidohydrolase (EC 3.5.1.92), encoded by WP_001352264.1 or ECDEC6B_RS13385.
- N-[(R)-pantothenoyl]-L-cysteinate + ATP ⇌ N-((R)-4-Phosphopantothenoyl)-L-cysteine + ADP + H+ in the cytosol. ATP:Pantothenate 4-Phosphotransferase (EC 2.7.1.33), encoded by ECDEC6B_RS02160.

Lipoate metabolism
- ATP + Lipoate ⇌ lipoyl-AMP(1-) + Diphosphate in the cytosol. RE1944 (EC 2.3.1.65), encoded by ECDEC6B_RS23210 or ECDEC6B_RS23215.

Carbon fixation in photosynthetic organisms
- H2O + Sedoheptulose 1,7-bisphosphate → phosphate + Sedoheptulose 7-phosphate in the cytosol. Sedoheptulose 1,7-bisphosphate 1-phosphohydrolase, encoded by ECDEC6B_RS11310.

Isoquinoline alkaloid biosynthesis
- S-Adenosyl-L-methionine + Phospholipid olefinic fatty acid ⇌ S-Adenosyl-L-homocysteine + H+ + Phospholipid methylene fatty acid in the cytosol. S-Adenosyl-L-methionine:unsaturated-phospholipid methyltransferase, encoded by ECDEC6B_RS02875.

Selenoamino acid metabolism
- H2O + Se-Adenosylselenohomocysteine → Adenosine + Selenohomocysteine in the cytosol. Se-Adenosylselenohomocysteine Hydrolase (EC 3.3.1.1), encoded by WP_000891621.1.
- ATP + H2O + Selenide → AMP + phosphate + Selenophosphate in the cytosol. Selenophosphate Synthase (EC 2.7.9.3), encoded by ECDEC6B_RS13290 or (WP_000371928.1 or WP_001301291.1).